A KEGG organism pathway
Organism: Rothia dentocariosa (Prokaryotes > Bacteria > Actinomycetota > Rothia)
Derived from the reference map by orthology, which does not show that the pathway is active here.

[Reaction sequence 1]
Step 1: Nitrate => Nitrite. Nitrite + Acceptor + H2O <=> Nitrate + Reduced acceptor (R00798, EC 1.7.99.-). Catalysed by nitrate reductase / nitrite oxidoreductase, alpha subunit: HMPREF0733_10324; nitrate reductase / nitrite oxidoreductase, beta subunit: narH (HMPREF0733_10323); nitrate reductase gamma subunit: narI (HMPREF0733_10321). Alternatively: Nitrate + Hydroquinone <=> Nitrite + Quinone + H2O (R09497, EC 1.7.5.1). Catalysed by nitrate reductase / nitrite oxidoreductase, alpha subunit: HMPREF0733_10324; nitrate reductase / nitrite oxidoreductase, beta subunit: narH; nitrate reductase gamma subunit: narI.
Step 2: Nitrite => Ammonia. Ammonia + 3 NAD+ + 2 H2O <=> Nitrite + 3 NADH + 3 H+ (R00787, EC 1.7.1.15). Catalysed by nitrite reductase (NADH) large subunit: nirB (HMPREF0733_12085); nitrite reductase (NADH) small subunit: nirD (HMPREF0733_12083).

[Reaction sequence 2 (genes listed for only part of it)]
Step 1: Nitrate => Nitrite. Reaction R00798 (HMPREF0733_10324, narH, narI), as in step 1 of reaction sequence 1.
Step 2: Nitrite => Nitric oxide. Nitric oxide + H2O + Ferricytochrome c <=> Nitrite + Ferrocytochrome c + H+ (R00783, EC 1.7.2.1). Catalysed by nitrite reductase (NO-forming): HMPREF0733_11085. Alternatively: Nitric oxide + H2O + Oxidized azurin <=> Nitrite + Reduced azurin + H+ (R00785, EC 1.7.2.1). Catalysed by nitrite reductase (NO-forming): HMPREF0733_11085.
Step 3: Nitric oxide => Nitrous oxide. 2 Nitric oxide + 2 Ferrocytochrome c + 2 H+ <=> Nitrous oxide + 2 Ferricytochrome c + H2O (R00294, EC 1.7.2.5). Catalysed by nitric oxide reductase subunit B: HMPREF0733_11863.
Step 4: Nitrous oxide => Nitrogen. Reaction R02804. No gene is listed for this step.

Name of this pathway: Nitrogen cycle - Rothia dentocariosa
KEGG pathway rdn01310
Class: Pathway map

[Modules complete in this genome]
* Dissimilatory nitrate reduction, nitrate => ammonia (M00530)
